One subsystem of KBase model GCF_000177235.2, a genome-scale metabolic model of Evansella cellulosilytica DSM 2522: 99 reactions and 22 genes.
The model file names no subsystems; reactions are grouped by the subsystem or pathway that their identifiers have in BiGG, VMH, KEGG or MetaCyc, so a group may be only a fragment of its pathway.

- H2O + 1-Acyl-sn-glycero-3-phosphoethanolamine hexadec-9-enoyl <=> H+ + Glycerophosphoethanolamine + hexadecenoate in the cytosol. Lysophospholipase L1 (2-acylglycerophosphoethanolamine, n-C16:1) (periplasm) (EC 3.1.1.5), encoded by BCELL_RS10830 and BCELL_RS16395.
- H2O + 2-Acyl-sn-glycero-3-phosphoethanolamine dodecanoyl <=> H+ + Glycerophosphoethanolamine + ddca in the cytosol. Lysophospholipase L2 (2-acylglycerophosphoethanolamine, n-C12:0) (EC 3.1.1.5), encoded by BCELL_RS10830 and BCELL_RS16395.
- H2O + L-2-Lysophosphatidylethanolamine <=> H+ + Glycerophosphoethanolamine + octadecenoate in the cytosol. Lysophospholipase L1 (2-acylglycerophosphoethanolamine, n-C18:1) (periplasm) (EC 3.1.1.5), encoded by BCELL_RS10830 and BCELL_RS16395.
- H2O + 2-Acyl-sn-glycero-3-phosphoethanolamine (n-C16:0) <=> H+ + Palmitate + Glycerophosphoethanolamine in the cytosol. Lysophospholipase L2 (2-acylglycerophosphoethanolamine, n-C16:0) (EC 3.1.1.5), encoded by BCELL_RS10830 and BCELL_RS16395.
- H2O + 1-hexadecanoyl-sn-glycerol 3-phosphate <=> 2 H+ + Glycerol-3-phosphate + Palmitate in the cytosol. Lysophospholipase L1 (2-acylglycerophosphotidate, n-C16:0) (periplasm) (EC 3.1.1.5), encoded by BCELL_RS10830 and BCELL_RS16395.
- H2O + 2-dodecanoyl-sn-glycerol 3-phosphate <=> 2 H+ + Glycerol-3-phosphate + ddca in the cytosol. Lysophospholipase L2 (2-acylglycerophosphotidate, n-C12:0) (EC 3.1.1.5), encoded by BCELL_RS10830 and BCELL_RS16395.
- H2O + 1-dodecanoyl-sn-glycerol 3-phosphate <=> H+ + Glycerol-3-phosphate + ddca in the cytosol. Lysophospholipase L1 (2-acylglycerophosphotidate, n-C12:0) (periplasm) (EC 3.1.1.5), encoded by BCELL_RS10830 and BCELL_RS16395.
- H2O + 2-octadec-11-enoyl-sn-glycerol 3-phosphate <=> 2 H+ + Glycerol-3-phosphate + octadecenoate in the cytosol. Lysophospholipase L2 (2-acylglycerophosphotidate, n-C18:1) (EC 3.1.1.5), encoded by BCELL_RS10830 and BCELL_RS16395.
- H2O + 1-octadec-11-enoyl-sn-glycerol 3-phosphate <=> 2 H+ + Glycerol-3-phosphate + octadecenoate in the cytosol. Lysophospholipase L1 (2-acylglycerophosphotidate, n-C18:1) (periplasm) (EC 3.1.1.5), encoded by BCELL_RS10830 and BCELL_RS16395.
- NADP + Glycerol-3-phosphate <=> NADPH + H+ + Glycerone-phosphate in the cytosol. sn-Glycerol-3-phosphate:NADP+ 2-oxidoreductase (EC 1.1.1.94), encoded by BCELL_RS09310.
- NAD + Glycerol-3-phosphate <=> NADH + H+ + Glycerone-phosphate in the cytosol. sn-Glycerol-3-phosphate:NAD+ 2-oxidoreductase (EC 1.1.1.8, 1.1.1.94), encoded by BCELL_RS09310.
- FAD + H+ + Glycerol-3-phosphate <=> Glycerone-phosphate + FADH2 in the cytosol. sn-Glycerol-3-phosphate:(acceptor) 2-oxidoreductase (EC 1.1.5.3, 1.1.99.5), encoded by BCELL_RS17235.
- H+ + Glycerol-3-phosphate + Octadecanoyl-ACP => ACP + 1-octadecanoyl-sn-glycerol 3-phosphate in the cytosol. glycerol-3-phosphate acyltransferase (C18:0) (EC 2.3.1.15), encoded by BCELL_RS09305 and BCELL_RS14200 and BCELL_RS12570.
- H2O + 1-octadecanoyl-sn-glycerol 3-phosphate <=> H+ + Glycerol-3-phosphate + ocdca in the cytosol. Lysophospholipase L1 (2-acylglycerophosphotidate, n-C18:0) (periplasm) (EC 3.1.1.5), encoded by BCELL_RS10830 and BCELL_RS16395.
- Glycerol-3-phosphate + CDP-1,2-dihexadecanoylglycerol <=> CMP + Phosphatidylglycerophosphate dihexadecanoyl in the cytosol. Phosphatidylglycerol synthase (n-C16:0) (EC 2.7.8.5), encoded by BCELL_RS12030.
- Glycerol-3-phosphate + CDP-1,2-dioctadec-11-enoylglycerol <=> CMP + Phosphatidylglycerophosphate dioctadec-11-enoyl in the cytosol. Phosphatidylglycerol synthase (n-C18:1) (EC 2.7.8.5), encoded by BCELL_RS12030.
- H2O + 2-octadecanoyl-sn-glycerol 3-phosphate <=> 2 H+ + Glycerol-3-phosphate + ocdca in the cytosol. Lysophospholipase L2 (2-acylglycerophosphotidate, n-C18:0) (EC 3.1.1.5), encoded by BCELL_RS10830 and BCELL_RS16395.
- H2O + 2-hexadec-9-enoyl-sn-glycerol 3-phosphate <=> 2 H+ + Glycerol-3-phosphate + hexadecenoate in the cytosol. Lysophospholipase L2 (2-acylglycerophosphotidate, n-C16:1) (EC 3.1.1.5), encoded by BCELL_RS10830 and BCELL_RS16395.
- Glycerol-3-phosphate + Dodecanoyl-ACP => ACP + 1-dodecanoyl-sn-glycerol 3-phosphate in the cytosol. glycerol-3-phosphate acyltransferase (C12:0) (EC 2.3.1.15), encoded by BCELL_RS09305 and BCELL_RS14200 and BCELL_RS12570.
- H+ + Dodecanoyl-ACP + 1-dodecanoyl-sn-glycerol 3-phosphate => ACP + 1,2-didodecanoyl-sn-glycerol 3-phosphate in the cytosol. 1-tetradecanoyl-sn-glycerol 3-phosphate O-acyltransferase (n-C12:0) (EC 2.3.1.51), encoded by BCELL_RS04060 and BCELL_RS09280.
- CTP + 1,2-didodecanoyl-sn-glycerol 3-phosphate <=> PPi + H+ + CDP-1,2-didodecanoylglycerol in the cytosol. CDP-diacylglycerol synthetase (n-C12:0) (EC 2.7.7.41), encoded by BCELL_RS13800 and BCELL_RS12195.
- L-Serine + CDP-1,2-didodecanoylglycerol => CMP + 2 H+ + phosphatidylserine didodecanoyl in the cytosol. Phosphatidylserine syntase (n-C12:0) (EC 2.7.8.8), encoded by BCELL_RS07845 and BCELL_RS04410.
- 2 H+ + phosphatidylserine didodecanoyl <=> CO2 + phosphatidylethanolamine didodecanoyl in the cytosol. Phosphatidylserine decarboxylase (n-C12:0) (EC 4.1.1.65), encoded by BCELL_RS07850.
- Glycerol-3-phosphate + CDP-1,2-didodecanoylglycerol <=> CMP + Phosphatidylglycerophosphate didodecanoyl in the cytosol. Phosphatidylglycerol synthase (n-C12:0) (EC 2.7.8.5), encoded by BCELL_RS12030.
- ATP + 1,2-Diacyl-sn-glycerol didodecanoyl <=> ADP + 1,2-didodecanoyl-sn-glycerol 3-phosphate in the cytosol. diacylglycerol kinase (n-C12:0) (EC 2.7.1.107), encoded by BCELL_RS08090.
- Glycerol-3-phosphate + CDP-1,2-dioctadecanoylglycerol <=> CMP + Phosphatidylglycerophosphate dioctadecanoyl in the cytosol. Phosphatidylglycerol synthase (n-C18:0) (EC 2.7.8.5), encoded by BCELL_RS12030.
- H2O + Phosphatidylglycerophosphate dioctadecanoyl => Phosphate + H+ + Phosphatidylglycerol dioctadecanoyl in the cytosol. phosphatidylglycerol phosphate phosphatase (n-C18:0) (EC 3.1.3.27), no gene assigned.
- H2O + 2-hexadecanoyl-sn-glycerol 3-phosphate <=> 2 H+ + Glycerol-3-phosphate + Palmitate in the cytosol. Lysophospholipase L2 (2-acylglycerophosphotidate, n-C16:0) (EC 3.1.1.5), encoded by BCELL_RS10830 and BCELL_RS16395.
- Glycerol-3-phosphate + Myristoyl-ACP => ACP + 1-tetradecanoyl-sn-glycerol 3-phosphate in the cytosol. glycerol-3-phosphate acyltransferase (C14:0) (EC 2.3.1.15), encoded by BCELL_RS09305 and BCELL_RS14200 and BCELL_RS12570.
- H+ + Myristoyl-ACP + 1-tetradecanoyl-sn-glycerol 3-phosphate => ACP + 1,2-ditetradecanoyl-sn-glycerol 3-phosphate in the cytosol. 1-tetradecanoyl-sn-glycerol 3-phosphate O-acyltransferase (n-C14:0) (EC 2.3.1.51), encoded by BCELL_RS04060 and BCELL_RS09280.
- CTP + 1,2-ditetradecanoyl-sn-glycerol 3-phosphate <=> PPi + H+ + CDP-1,2-ditetradecanoylglycerol in the cytosol. CDP-diacylglycerol synthetase (n-C14:0) (EC 2.7.7.41), encoded by BCELL_RS13800 and BCELL_RS12195.
- L-Serine + CDP-1,2-ditetradecanoylglycerol => CMP + 2 H+ + phosphatidylserine ditetradecanoyl in the cytosol. Phosphatidylserine syntase (n-C14:0) (EC 2.7.8.8), encoded by BCELL_RS07845 and BCELL_RS04410.
- 2 H+ + phosphatidylserine ditetradecanoyl <=> CO2 + phosphatidylethanolamine ditetradecanoyl in the cytosol. Phosphatidylserine decarboxylase (n-C14:0) (EC 4.1.1.65), encoded by BCELL_RS07850.
- Glycerol-3-phosphate + CDP-1,2-ditetradecanoylglycerol <=> CMP + Phosphatidylglycerophosphate ditetradecanoyl in the cytosol. Phosphatidylglycerol synthase (n-C14:0) (EC 2.7.8.5), encoded by BCELL_RS12030.
- ATP + 1,2-Diacyl-sn-glycerol ditetradecanoyl <=> ADP + 1,2-ditetradecanoyl-sn-glycerol 3-phosphate in the cytosol. diacylglycerol kinase (n-C14:0) (EC 2.7.1.107), encoded by BCELL_RS08090.
- H2O + 1-tetradecanoyl-sn-glycerol 3-phosphate <=> H+ + Glycerol-3-phosphate + Myristic acid in the cytosol. Lysophospholipase L1 (2-acylglycerophosphotidate, n-C14:0) (periplasm) (EC 3.1.1.5), encoded by BCELL_RS10830 and BCELL_RS16395.
- 2 H+ + Glycerol-3-phosphate + Octadecenoyl-ACP => ACP + 1-octadec-11-enoyl-sn-glycerol 3-phosphate in the cytosol. glycerol-3-phosphate acyltransferase (C18:1) (EC 2.3.1.15), encoded by BCELL_RS09305 and BCELL_RS14200 and BCELL_RS12570.
- H+ + Octadecenoyl-ACP + 1-octadec-11-enoyl-sn-glycerol 3-phosphate => ACP + 1,2-dioctadec-11-enoyl-sn-glycerol 3-phosphate in the cytosol. 1-octadec-7-enoyl-sn-glycerol 3-phosphate O-acyltransferase (n-C18:1) (EC 2.3.1.51), encoded by BCELL_RS04060 and BCELL_RS09280.
- ATP + 1,2-Diacyl-sn-glycerol dioctadec-11-enoyl <=> ADP + 1,2-dioctadec-11-enoyl-sn-glycerol 3-phosphate in the cytosol. diacylglycerol kinase (n-C18:1) (EC 2.7.1.107), encoded by BCELL_RS08090.
- CTP + 1,2-dioctadec-11-enoyl-sn-glycerol 3-phosphate <=> PPi + H+ + CDP-1,2-dioctadec-11-enoylglycerol in the cytosol. CDP-diacylglycerol synthetase (n-C18:1) (EC 2.7.7.41), encoded by BCELL_RS13800 and BCELL_RS12195.
- L-Serine + CDP-1,2-dioctadec-11-enoylglycerol => CMP + 2 H+ + phosphatidylserine dioctadec-11-enoyl in the cytosol. Phosphatidylserine syntase (n-C18:1) (EC 2.7.8.8), encoded by BCELL_RS07845 and BCELL_RS04410.
- 2 H+ + phosphatidylserine dioctadec-11-enoyl <=> CO2 + phosphatidylethanolamine dioctadec-11-enoyl in the cytosol. Phosphatidylserine decarboxylase (n-C18:1) (EC 4.1.1.65), encoded by BCELL_RS07850.
- Glycerol-3-phosphate + CDP-1,2-ditetradec-7-enoylglycerol <=> CMP + Phosphatidylglycerophosphate ditetradec-7-enoyl in the cytosol. Phosphatidylglycerol synthase (n-C14:1) (EC 2.7.8.5), encoded by BCELL_RS12030.
- CTP + Glycerol-3-phosphate <=> PPi + CDPglycerol in the cytosol. CTP:sn-glycerol-3-phosphate cytidylyltransferase (EC 2.7.7.39), encoded by BCELL_RS17905.
- H2O + 2-tetradecanoyl-sn-glycerol 3-phosphate <=> 2 H+ + Glycerol-3-phosphate + Myristic acid in the cytosol. Lysophospholipase L2 (2-acylglycerophosphotidate, n-C14:0) (EC 3.1.1.5), encoded by BCELL_RS10830 and BCELL_RS16395.
- 2 H+ + Glycerol-3-phosphate + Tetradecenoyl-ACP => ACP + 1-tetradec-7-enoyl-sn-glycerol 3-phosphate in the cytosol. glycerol-3-phosphate acyltransferase (C14:1) (EC 2.3.1.15), encoded by BCELL_RS09305 and BCELL_RS14200 and BCELL_RS12570.
- H2O + 1-tetradec-7-enoyl-sn-glycerol 3-phosphate => 2 H+ + Glycerol-3-phosphate + tetradecenoate in the cytosol. Lysophospholipase L1 (2-acylglycerophosphotidate, n-C14:1) (periplasm) (EC 3.1.1.5), encoded by BCELL_RS10830 and BCELL_RS16395.
- 2 H+ + Glycerol-3-phosphate + Hexadecenoyl-ACP => ACP + 1-hexadec-9-enoyl-sn-glycerol 3-phosphate in the cytosol. glycerol-3-phosphate acyltransferase (C16:1) (EC 2.3.1.15), encoded by BCELL_RS09305 and BCELL_RS14200 and BCELL_RS12570.
- H+ + Hexadecenoyl-ACP + 1-hexadec-9-enoyl-sn-glycerol 3-phosphate => ACP + 1,2-dihexadec-9-enoyl-sn-glycerol 3-phosphate in the cytosol. 1-hexadec-7-enoyl-sn-glycerol 3-phosphate O-acyltransferase (n-C16:1) (EC 2.3.1.51), encoded by BCELL_RS04060 and BCELL_RS09280.
- CTP + 1,2-dihexadec-9-enoyl-sn-glycerol 3-phosphate <=> PPi + H+ + CDP-1,2-dihexadec-9-enoylglycerol in the cytosol. CDP-diacylglycerol synthetase (n-C16:1) (EC 2.7.7.41), encoded by BCELL_RS13800 and BCELL_RS12195.
- L-Serine + CDP-1,2-dihexadec-9-enoylglycerol => CMP + 2 H+ + phosphatidylserine dihexadec-9-enoyl in the cytosol. Phosphatidylserine syntase (n-C16:1) (EC 2.7.8.8), encoded by BCELL_RS07845 and BCELL_RS04410.
- 2 H+ + phosphatidylserine dihexadec-9-enoyl <=> CO2 + phosphatidylethanolamine dihexadec-9enoyl in the cytosol. Phosphatidylserine decarboxylase (n-C16:1) (EC 4.1.1.65), encoded by BCELL_RS07850.
- Glycerol-3-phosphate + CDP-1,2-dihexadec-9-enoylglycerol <=> CMP + Phosphatidylglycerophosphate dihexadec-9-enoyl in the cytosol. Phosphatidylglycerol synthase (n-C16:1) (EC 2.7.8.5), encoded by BCELL_RS12030.
- ATP + 1,2-Diacyl-sn-glycerol dihexadec-9-enoyl <=> ADP + 1,2-dihexadec-9-enoyl-sn-glycerol 3-phosphate in the cytosol. diacylglycerol kinase (n-C16:1) (EC 2.7.1.107), encoded by BCELL_RS08090.
- H2O + 1-hexadec-9-enoyl-sn-glycerol 3-phosphate <=> 2 H+ + Glycerol-3-phosphate + hexadecenoate in the cytosol. Lysophospholipase L1 (2-acylglycerophosphotidate, n-C16:1) (periplasm) (EC 3.1.1.5), encoded by BCELL_RS10830 and BCELL_RS16395.
- 2 H+ + Glycerol-3-phosphate + Palmitoyl-ACP => ACP + 1-hexadecanoyl-sn-glycerol 3-phosphate in the cytosol. glycerol-3-phosphate acyltransferase (C16:0) (EC 2.3.1.15), encoded by BCELL_RS09305 and BCELL_RS14200 and BCELL_RS12570.
- H+ + Palmitoyl-ACP + 1-hexadecanoyl-sn-glycerol 3-phosphate => ACP + 1,2-dihexadecanoyl-sn-glycerol 3-phosphate in the cytosol. 1-hexadecanoyl-sn-glycerol 3-phosphate O-acyltransferase (n-C16:0) (EC 2.3.1.51), encoded by BCELL_RS04060 and BCELL_RS09280.
- ATP + 1,2-Diacyl-sn-glycerol dihexadecanoyl <=> ADP + 1,2-dihexadecanoyl-sn-glycerol 3-phosphate in the cytosol. diacylglycerol kinase (n-C16:0) (EC 2.7.1.107), encoded by BCELL_RS08090.
- CTP + 1,2-dihexadecanoyl-sn-glycerol 3-phosphate <=> PPi + H+ + CDP-1,2-dihexadecanoylglycerol in the cytosol. CDP-diacylglycerol synthetase (n-C16:0) (EC 2.7.7.41), encoded by BCELL_RS13800 and BCELL_RS12195.
- L-Serine + CDP-1,2-dihexadecanoylglycerol => CMP + 2 H+ + phosphatidylserine dihexadecanoyl in the cytosol. Phosphatidylserine syntase (n-C16:0) (EC 2.7.8.8), encoded by BCELL_RS07845 and BCELL_RS04410.
- 2 H+ + phosphatidylserine dihexadecanoyl <=> CO2 + phosphatidylethanolamine dihexadecanoyl in the cytosol. Phosphatidylserine decarboxylase (n-C16:0) (EC 4.1.1.65), encoded by BCELL_RS07850.
- H2O + 1-Acyl-sn-glycero-3-phosphoglycerol hexadec-9-enoyl <=> H+ + Glycerophosphoglycerol + hexadecenoate in the cytosol. Lysophospholipase L1 (2-acylglycerophosphoglycerol, n-C16:1) (periplasm) (EC 3.1.1.5), encoded by BCELL_RS10830 and BCELL_RS16395.
- H2O + Glycerophosphoglycerol => H+ + Glycerol-3-phosphate + Glycerol in the cytosol. Glycerophosphodiester phosphodiesterase (Glycerophosphoglycerol) (EC 3.1.4.46), encoded by BCELL_RS08150 and BCELL_RS16470 and BCELL_RS02645 and BCELL_RS20890 and BCELL_RS03390.
- H2O + 2-Acyl-sn-glycero-3-phosphoglycerol dodecanoyl <=> H+ + ddca + Glycerophosphoglycerol in the cytosol. Lysophospholipase L2 (2-acylglycerophosphoglycerol, n-C12:0) (EC 3.1.1.5), encoded by BCELL_RS10830 and BCELL_RS16395.
- H2O + 1-Acyl-sn-glycero-3-phosphoethanolamine dodecanoyl <=> H+ + Glycerophosphoethanolamine + ddca in the cytosol. Lysophospholipase L1 (2-acylglycerophosphoethanolamine, n-C12:0) (periplasm) (EC 3.1.1.5), encoded by BCELL_RS10830 and BCELL_RS16395.
- H2O + 2-Acyl-sn-glycero-3-phosphoethanolamine octadec-11-enoyl <=> H+ + Glycerophosphoethanolamine + octadecenoate in the cytosol. Lysophospholipase L2 (2-acylglycerophosphoethanolamine, n-C18:1) (EC 3.1.1.5), encoded by BCELL_RS10830 and BCELL_RS16395.
- H2O + 2-Acyl-sn-glycero-3-phosphoethanolamine tetradecanoyl <=> H+ + Glycerophosphoethanolamine + Myristic acid in the cytosol. Lysophospholipase L2 (2-acylglycerophosphoethanolamine, n-C14:0) (EC 3.1.1.5), encoded by BCELL_RS10830 and BCELL_RS16395.
- H2O + 2-Acyl-sn-glycero-3-phosphoethanolamine (n-C18:0) <=> H+ + Glycerophosphoethanolamine + ocdca in the cytosol. Lysophospholipase L2 (2-acylglycerophosphoethanolamine, n-C18:0) (EC 3.1.1.5), encoded by BCELL_RS10830 and BCELL_RS16395.
- H2O + 1-Acyl-sn-glycero-3-phosphoethanolamine tetradecanoyl <=> H+ + Glycerophosphoethanolamine + Myristic acid in the cytosol. Lysophospholipase L1 (2-acylglycerophosphoethanolamine, n-C14:0) (periplasm) (EC 3.1.1.5), encoded by BCELL_RS10830 and BCELL_RS16395.
- H2O + Glycerophosphoethanolamine => H+ + Glycerol-3-phosphate + Aminoethanol in the cytosol. sn-Glycero-3-phosphoethanolamine glycerophosphohydrolase (EC 3.1.4.2, 3.1.4.46), encoded by BCELL_RS08150 and BCELL_RS16470 and BCELL_RS02645 and BCELL_RS20890 and BCELL_RS03390.
- H2O + 1-Acyl-sn-glycero-3-phosphoethanolamine hexadecanoyl <=> H+ + Palmitate + Glycerophosphoethanolamine in the cytosol. Lysophospholipase L1 (2-acylglycerophosphoethanolamine, n-C16:0) (periplasm) (EC 3.1.1.5), encoded by BCELL_RS10830 and BCELL_RS16395.
- H2O + 1-Acyl-sn-glycero-3-phosphoglycerol hexadecanoyl <=> H+ + Palmitate + Glycerophosphoglycerol in the cytosol. Lysophospholipase L1 (2-acylglycerophosphoglycerol, n-C16:0) (periplasm) (EC 3.1.1.5), encoded by BCELL_RS10830 and BCELL_RS16395.
- H2O + 2-Acyl-sn-glycero-3-phosphoglycerol hexadecanoyl <=> H+ + Palmitate + Glycerophosphoglycerol in the cytosol. Lysophospholipase L2 (2-acylglycerophosphoglycerol, n-C16:0) (EC 3.1.1.5), encoded by BCELL_RS10830 and BCELL_RS16395.
- H2O + 1-Acyl-sn-glycero-3-phosphoglycerol octadecanoyl <=> H+ + ocdca + Glycerophosphoglycerol in the cytosol. Lysophospholipase L1 (2-acylglycerophosphoglycerol, n-C18:0) (periplasm) (EC 3.1.1.5), encoded by BCELL_RS10830 and BCELL_RS16395.
- H2O + 2-Acyl-sn-glycero-3-phosphoglycerol octadecanoyl <=> H+ + ocdca + Glycerophosphoglycerol in the cytosol. Lysophospholipase L2 (2-acylglycerophosphoglycerol, n-C18:0) (EC 3.1.1.5), encoded by BCELL_RS10830 and BCELL_RS16395.
- H2O + 1-Acyl-sn-glycero-3-phosphoglycerol tetradec-7-enoyl <=> H+ + Glycerophosphoglycerol + tetradecenoate in the cytosol. Lysophospholipase L1 (2-acylglycerophosphoglycerol, n-C14:1) (periplasm) (EC 3.1.1.5), encoded by BCELL_RS10830 and BCELL_RS16395.
- H2O + 2-Acyl-sn-glycero-3-phosphoglycerol tetradecanoyl <=> H+ + Glycerophosphoglycerol + Myristic acid in the cytosol. Lysophospholipase L2 (2-acylglycerophosphoglycerol, n-C14:0) (EC 3.1.1.5), encoded by BCELL_RS10830 and BCELL_RS16395.
- H2O + 2-Acyl-sn-glycero-3-phosphoglycerol octadec-11-enoyl <=> H+ + Glycerophosphoglycerol + octadecenoate in the cytosol. Lysophospholipase L2 (2-acylglycerophosphoglycerol, n-C18:1) (EC 3.1.1.5), encoded by BCELL_RS10830 and BCELL_RS16395.
- H2O + 1-Acyl-sn-glycero-3-phosphoglycerol dodecanoyl <=> H+ + ddca + Glycerophosphoglycerol in the cytosol. Lysophospholipase L1 (2-acylglycerophosphoglycerol, n-C12:0) (periplasm) (EC 3.1.1.5), encoded by BCELL_RS10830 and BCELL_RS16395.
- H2O + 1-Acyl-sn-glycero-3-phosphoglycerol tetradecanoyl <=> H+ + Glycerophosphoglycerol + Myristic acid in the cytosol. Lysophospholipase L1 (2-acylglycerophosphoglycerol, n-C14:0) (periplasm) (EC 3.1.1.5), encoded by BCELL_RS10830 and BCELL_RS16395.
- H2O + 1-Acyl-sn-glycero-3-phosphoglycerol octadec-11-enoyl <=> H+ + Glycerophosphoglycerol + octadecenoate in the cytosol. Lysophospholipase L1 (2-acylglycerophosphoglycerol, n-C18:1) (periplasm) (EC 3.1.1.5), encoded by BCELL_RS10830 and BCELL_RS16395.
- H2O + 2-Acyl-sn-glycero-3-phosphoglycerol hexadec-9-enoyl <=> H+ + Glycerophosphoglycerol + hexadecenoate in the cytosol. Lysophospholipase L2 (2-acylglycerophosphoglycerol, n-C16:1) (EC 3.1.1.5), encoded by BCELL_RS10830 and BCELL_RS16395.
- H2O + 2-Acyl-sn-glycero-3-phosphoethanolamine hexadec-9-enoyl <=> H+ + Glycerophosphoethanolamine + hexadecenoate in the cytosol. Lysophospholipase L2 (2-acylglycerophosphoethanolamine, n-C16:1) (EC 3.1.1.5), encoded by BCELL_RS10830 and BCELL_RS16395.
- H2O + 1-Acyl-sn-glycero-3-phosphoethanolamine tetradec-7-enoyl <=> H+ + Glycerophosphoethanolamine + tetradecenoate in the cytosol. Lysophospholipase L1 (2-acylglycerophosphoethanolamine, n-C14:1) (periplasm) (EC 3.1.1.5), encoded by BCELL_RS10830 and BCELL_RS16395.
- H+ + Tetradecenoyl-ACP + 1-tetradec-7-enoyl-sn-glycerol 3-phosphate => ACP + 1,2-ditetradec-7-enoyl-sn-glycerol 3-phosphate in the cytosol. 1-tetradec-7-enoyl-sn-glycerol 3-phosphate O-acyltransferase (n-C14:1) (EC 2.3.1.51), encoded by BCELL_RS04060 and BCELL_RS09280.
- ATP + 1,2-Diacyl-sn-glycerol ditetradec-7-enoyl <=> ADP + 1,2-ditetradec-7-enoyl-sn-glycerol 3-phosphate in the cytosol. diacylglycerol kinase (n-C14:1) (EC 2.7.1.107), encoded by BCELL_RS08090.
- CTP + 1,2-ditetradec-7-enoyl-sn-glycerol 3-phosphate <=> PPi + H+ + CDP-1,2-ditetradec-7-enoylglycerol in the cytosol. CDP-diacylglycerol synthetase (n-C14:1) (EC 2.7.7.41), encoded by BCELL_RS13800 and BCELL_RS12195.
- L-Serine + CDP-1,2-ditetradec-7-enoylglycerol => CMP + 2 H+ + phosphatidylserine ditetradec-7-enoyl in the cytosol. Phosphatidylserine syntase (n-C14:1) (EC 2.7.8.8), encoded by BCELL_RS07845 and BCELL_RS04410.
- 2 H+ + phosphatidylserine ditetradec-7-enoyl <=> CO2 + phosphatidylethanolamine ditetradec-7-enoyl in the cytosol. Phosphatidylserine decarboxylase (n-C14:1) (EC 4.1.1.65), encoded by BCELL_RS07850.
- 2 H+ + Octadecanoyl-ACP + 1-octadecanoyl-sn-glycerol 3-phosphate => ACP + 1,2-dioctadecanoyl-sn-glycerol 3-phosphate in the cytosol. 1-octadecanoyl-sn-glycerol 3-phosphate O-acyltransferase (n-C18:0) (EC 2.3.1.51), encoded by BCELL_RS04060 and BCELL_RS09280.
- CTP + 1,2-dioctadecanoyl-sn-glycerol 3-phosphate <=> PPi + H+ + CDP-1,2-dioctadecanoylglycerol in the cytosol. CDP-diacylglycerol synthetase (n-C18:0) (EC 2.7.7.41), encoded by BCELL_RS13800 and BCELL_RS12195.
- L-Serine + CDP-1,2-dioctadecanoylglycerol => CMP + 2 H+ + phosphatidylserine dioctadecanoyl in the cytosol. Phosphatidylserine syntase (n-C18:0) (EC 2.7.8.8), encoded by BCELL_RS07845 and BCELL_RS04410.
- 2 H+ + phosphatidylserine dioctadecanoyl <=> CO2 + phosphatidylethanolamine dioctadecanoyl in the cytosol. Phosphatidylserine decarboxylase (n-C18:0) (EC 4.1.1.65), encoded by BCELL_RS07850.
- ATP + 1,2-Diacyl-sn-glycerol dioctadecanoyl <=> ADP + 1,2-dioctadecanoyl-sn-glycerol 3-phosphate in the cytosol. diacylglycerol kinase (n-C18:0) (EC 2.7.1.107), encoded by BCELL_RS08090.
- H2O + Glycerophosphocholine => H+ + Glycerol-3-phosphate + Choline in the cytosol. sn-Glycero-3-phosphocholine glycerophosphohydrolase (EC 3.1.4.2, 3.1.4.46), encoded by BCELL_RS08150 and BCELL_RS16470 and BCELL_RS02645 and BCELL_RS20890 and BCELL_RS03390.
- H2O + 2-Acyl-sn-glycero-3-phosphoglycerol tetradec-7-enoyl => H+ + Glycerophosphoglycerol + tetradecenoate in the cytosol. Lysophospholipase L2 (2-acylglycerophosphoglycerol, n-C14:1) (EC 3.1.1.5), encoded by BCELL_RS10830 and BCELL_RS16395.
- H2O + 2-Acyl-sn-glycero-3-phosphoethanolamine tetradec-7-enoyl => H+ + Glycerophosphoethanolamine + tetradecenoate in the cytosol. Lysophospholipase L2 (2-acylglycerophosphoethanolamine, n-C14:1) (EC 3.1.1.5), encoded by BCELL_RS10830 and BCELL_RS16395.
- H2O + H+ + L-2-Lysophosphatidylethanolamine => Glycerophosphoethanolamine + ocdca in the cytosol. Lysophospholipase L1 (2-acylglycerophosphoethanolamine, n-C18:0) (periplasm) (EC 3.1.1.5), encoded by BCELL_RS10830 and BCELL_RS16395.
- H2O + 2-tetradec-7-enoyl-sn-glycerol 3-phosphate => 2 H+ + Glycerol-3-phosphate + tetradecenoate in the cytosol. Lysophospholipase L2 (2-acylglycerophosphotidate, n-C14:1) (EC 3.1.1.5), encoded by BCELL_RS10830 and BCELL_RS16395.

Genes: BCELL_RS10830, BCELL_RS16395, BCELL_RS04060, BCELL_RS09280, BCELL_RS08090, BCELL_RS13800, BCELL_RS12195, BCELL_RS07845, BCELL_RS04410, BCELL_RS08150, BCELL_RS16470, BCELL_RS02645, BCELL_RS20890, BCELL_RS03390, BCELL_RS07850, BCELL_RS09310, BCELL_RS09305, BCELL_RS14200, BCELL_RS12570, BCELL_RS12030, BCELL_RS17235, BCELL_RS17905

Subsystem: Glycerophospholipid metabolism